Pathway: Sulfur cycle - Capra hircus (goat)
KEGG pathway chx01320
Organism: Capra hircus (goat) (Eukaryotes > Animals > Mammals > Artiodactyla)
Derived from the reference map by orthology, which does not show that the pathway is active here.
Class: Pathway map

Sulfur is one of the six most common chemical elements CHNOPS that constitute living organisms. This map shows a biogeochemical cycle of sulfur compounds and how different microorganisms are responsible for chemical transformations under different environments including atmospheric, hydrospheric and lithospheric environments. Details of chemical reactions and responsible enzymes are shown in map00920 for Sulfur metabolism. Here chemical transformations are represented by KEGG modules, including sulfur reduction from elemental sulfur to hydrogen sulfide by sulfur-reducing bacteria and archaea, sulfide oxidation from hydrogen sulfide to elemental sulfur by sulfur-oxidizing phototrophs, sulfur oxidataion from thiosulfate to sulfate by sulfur-oxidizing chemotrophs, dissimilatory sulfate reduction by sulfate-reducing bacteria and archaea, and assimilatory sulfate reduction by both prokaryotes and eukaryotes excluding animals.

Reactions
Sulfate => Adenylyl sulfate. ATP + Sulfate <=> Diphosphate + Adenylyl sulfate (R00529, EC 2.7.7.4). Catalysed by 3'-phosphoadenosine 5'-phosphosulfate synthase: PAPSS2 (102187555), PAPSS1 (102187926).
Adenylyl sulfate => 3'-Phosphoadenylyl sulfate. ATP + Adenylyl sulfate <=> ADP + 3'-Phosphoadenylyl sulfate (R00509, EC 2.7.1.25). Catalysed by 3'-phosphoadenosine 5'-phosphosulfate synthase: PAPSS2, PAPSS1.
